AGORA2 Erysipelotrichaceae bacterium 2 2 44A: Inositol phosphate metabolism
Organism: Erysipelotrichaceae bacterium 2 2 44A
4 reactions and 2 genes.

1. Myo-Inositol 1-Phosphatase, EC 3.1.3.25
   Water + 1D-myo-inositol 1-phosphate(2-) => myo-inositol + hydrogenphosphate  (cytosol)
   Genes: HMPREF9022_RS17260
   Rhea 27673; KEGG R01185; MetaNetX MNXR101570

2. inositol 2 dehydrogenase, EC 1.1.1.18
   myo-inositol + Nicotinamide adenine dinucleotide => 2-Inosose + proton + Nicotinamide adenine dinucleotide - reduced  (cytosol)
   Genes: HMPREF9022_RS11955
   MetaNetX MNXR3109

3. Myo-Inositol 3-Phosphatase, EC 3.1.3.25
   Water + 1D-myo-inositol 3-phosphate(2-) => myo-inositol + hydrogenphosphate  (cytosol)
   Genes: HMPREF9022_RS17260
   Rhea 30742; KEGG R01187; MetaNetX MNXR101574

4. Myo-Inositol 4-Phosphatase, EC 3.1.3.25
   Water + 1D-myo-inositol 4-phosphate(2-) => myo-inositol + hydrogenphosphate  (cytosol)
   Genes: HMPREF9022_RS17260
   Rhea 30738; KEGG R01186; MetaNetX MNXR101579